One subsystem of bigg_universe (cdanielmachado/carveme), a genome-scale metabolic model of an organism or community that the file does not name: 3 reactions.
The model file names no subsystems; reactions are grouped by the subsystem or pathway that their identifiers have in BiGG, VMH, KEGG or MetaCyc, so a group may be only a fragment of its pathway.

- 2 Reduced ferredoxin <=> 2 Oxidized ferredoxin + Hydrogen + 2 H+ in the cytosol. (FeFe)-hydrogenase, cytoplasm (EC 1.12.7.2, 1.12.99.-), no gene assigned.
- 2 Reduced ferredoxin <=> 2 Oxidized ferredoxin + Hydrogen + 2 H+ in the chloroplast. (FeFe)-hydrogenase, chloroplast (EC 1.12.7.2, 1.12.99.-), no gene assigned.
- 2 Reduced ferredoxin <=> 2 Oxidized ferredoxin + Hydrogen + 2 H+ in the mitochondria. (FeFe)-hydrogenase, mitochondria (EC 1.12.7.2, 1.12.99.-), no gene assigned.

Subsystem: Pyruvate metabolism;Glyoxylate metabolism